ecModel_batch (SysBioChalmers/EnzymeConstrained_humanModels): Folate metabolism
Organism: Homo sapiens
132 reactions and 22 genes.

reaction | equation | compartment | EC | gene rule | PMID
arm_HMR_4656: (arm) | folate + NADPH → pmet_HMR_4656 | mitochondria | - | DHFR2 or DHFR | -
HMR_4656No1: (No1) | 5.4466e-06 prot_Q86XF0 [extracellular] + pmet_HMR_4656 [mitochondria] → dihydrofolate [mitochondria] + NADP+ [mitochondria] | several | - | DHFR2 | -
arm_HMR_4335: (arm) | dihydrofolate + H+ + NADPH → pmet_HMR_4335 | mitochondria | - | DHFR2 or DHFR | -
HMR_4335No1: (No1) | 5.4466e-06 prot_Q86XF0 [extracellular] + pmet_HMR_4335 [mitochondria] → NADP+ [mitochondria] + THF [mitochondria] | several | - | DHFR2 | -
arm_HMR_3923: (arm) | glycine + NAD+ + THF → pmet_HMR_3923 | mitochondria | - | DLD or GCSH or AMT or GLDC | -
HMR_3923No1: (No1) | 4.8393e-07 prot_P09622 [extracellular] + pmet_HMR_3923 [mitochondria] → 5,10-methylene-THF [mitochondria] + CO2 [mitochondria] + H+ [mitochondria] + NADH [mitochondria] + NH3 [mitochondria] | several | - | DLD | -
arm_HMR_4440_REV: (reversible) (arm) | 5,10-methylene-THF + NAD+ → pmet_HMR_4440_REV | mitochondria | - | MTHFD2 or PRPF31 or MTHFD2L | -
HMR_4440_REVNo1: (reversible) (No1) | 2.073e-06 prot_P13995 [extracellular] + pmet_HMR_4440_REV [mitochondria] → 5,10-methenyl-THF [mitochondria] + NADH [mitochondria] | several | - | MTHFD2 | -
arm_HMR_4440: (arm) | 5,10-methenyl-THF + NADH → pmet_HMR_4440 | mitochondria | - | MTHFD2 or PRPF31 or MTHFD2L | -
HMR_4440No1: (No1) | 2.073e-06 prot_P13995 [extracellular] + pmet_HMR_4440 [mitochondria] → 5,10-methylene-THF [mitochondria] + NAD+ [mitochondria] | several | - | MTHFD2 | -
arm_HMR_4444_REV: (reversible) (arm) | 5,10-methylene-THF + NADP+ → pmet_HMR_4444_REV | mitochondria | - | MTHFD2 or MTHFD1 or MTHFD1L | -
HMR_4444_REVNo1: (reversible) (No1) | 2.073e-06 prot_P13995 [extracellular] + pmet_HMR_4444_REV [mitochondria] → 5,10-methenyl-THF [mitochondria] + NADPH [mitochondria] | several | - | MTHFD2 | -
arm_HMR_4444: (arm) | 5,10-methenyl-THF + NADPH → pmet_HMR_4444 | mitochondria | - | MTHFD2 or MTHFD1 or MTHFD1L | -
HMR_4444No1: (No1) | 2.073e-06 prot_P13995 [extracellular] + pmet_HMR_4444 [mitochondria] → 5,10-methylene-THF [mitochondria] + NADP+ [mitochondria] | several | - | MTHFD2 | -
HMR_4444No2: (No2) | 2.073e-06 prot_P11586 [extracellular] + pmet_HMR_4444 [mitochondria] → 5,10-methylene-THF [mitochondria] + NADP+ [mitochondria] | several | - | MTHFD1 | -
HMR_4444No3: (No3) | 1.7361e-05 prot_Q6UB35 [extracellular] + pmet_HMR_4444 [mitochondria] → 5,10-methylene-THF [mitochondria] + NADP+ [mitochondria] | several | - | MTHFD1L | -
arm_HMR_4665: (arm) | 5,10-methenyl-THF + H2O → pmet_HMR_4665 | mitochondria | - | DLD or GCSH or AMT or GLDC | -
HMR_4665No1: (No1) | 3.0899e-07 prot_P09622 [extracellular] + pmet_HMR_4665 [mitochondria] → 5-formyl-THF [mitochondria] + H+ [mitochondria] | several | - | DLD | -
HMR_4666No1: (No1) | 5-formyl-THF [mitochondria] + ATP [mitochondria] + 0.00027778 prot_P49914 [extracellular] → 5,10-methenyl-THF [mitochondria] + ADP [mitochondria] + Pi [mitochondria] | several | - | MTHFS | -
arm_HMR_4505_REV: (reversible) (arm) | 5,10-methenyl-THF + H2O → pmet_HMR_4505_REV | mitochondria | - | MTHFD2 or MTHFD1L or MTHFD2L | -
HMR_4505_REVNo1: (reversible) (No1) | 2.073e-06 prot_P13995 [extracellular] + pmet_HMR_4505_REV [mitochondria] → 10-formyl-THF [mitochondria] + H+ [mitochondria] | several | - | MTHFD2 | -
arm_HMR_4505: (arm) | 10-formyl-THF + H+ → pmet_HMR_4505 | mitochondria | - | MTHFD2 or MTHFD1L or MTHFD2L | -
HMR_4505No1: (No1) | 2.073e-06 prot_P13995 [extracellular] + pmet_HMR_4505 [mitochondria] → 5,10-methenyl-THF [mitochondria] + H2O [mitochondria] | several | - | MTHFD2 | -
HMR_4505No2: (No2) | 1.7361e-05 prot_Q6UB35 [extracellular] + pmet_HMR_4505 [mitochondria] → 5,10-methenyl-THF [mitochondria] + H2O [mitochondria] | several | - | MTHFD1L | -
HMR_4505No3: (No3) | 2.073e-06 prot_Q9H903 [extracellular] + pmet_HMR_4505 [mitochondria] → 5,10-methenyl-THF [mitochondria] + H2O [mitochondria] | several | - | MTHFD2L | -
HMR_7909No1: (No1) | 10-formyl-THF [mitochondria] + 4 ATP [mitochondria] + 4 glutamate [mitochondria] + 0.00023742 prot_Q05932 [extracellular] → 10-formyl-THF-glu(5) [mitochondria] + 4 ADP [mitochondria] + 4 H+ [mitochondria] + 4 Pi [mitochondria] | several | - | FPGS | -
HMR_7911No1: (No1) | 10-formyl-THF-glu(5) [mitochondria] + ATP [mitochondria] + glutamate [mitochondria] + 0.00023742 prot_Q05932 [extracellular] → 10-formyl-THF-glu(6) [mitochondria] + ADP [mitochondria] + H+ [mitochondria] + Pi [mitochondria] | several | - | FPGS | -
HMR_7913No1: (No1) | 10-formyl-THF-glu(6) [mitochondria] + ATP [mitochondria] + glutamate [mitochondria] + 0.00023742 prot_Q05932 [extracellular] → 10-formyl-THF-glu(7) [mitochondria] + ADP [mitochondria] + H+ [mitochondria] + Pi [mitochondria] | several | - | FPGS | -
HMR_4505_REVNo2: (reversible) (No2) | 1.7361e-05 prot_Q6UB35 [extracellular] + pmet_HMR_4505_REV [mitochondria] → 10-formyl-THF [mitochondria] + H+ [mitochondria] | several | - | MTHFD1L | -
HMR_4505_REVNo3: (reversible) (No3) | 2.073e-06 prot_Q9H903 [extracellular] + pmet_HMR_4505_REV [mitochondria] → 10-formyl-THF [mitochondria] + H+ [mitochondria] | several | - | MTHFD2L | -
HMR_4665No2: (No2) | 3.0899e-07 prot_P23434 [extracellular] + pmet_HMR_4665 [mitochondria] → 5-formyl-THF [mitochondria] + H+ [mitochondria] | several | - | GCSH | -
HMR_4665No3: (No3) | 1.3291e-05 prot_P48728 [extracellular] + pmet_HMR_4665 [mitochondria] → 5-formyl-THF [mitochondria] + H+ [mitochondria] | several | - | AMT | -
HMR_4665No4: (No4) | 4.5687e-05 prot_P23378 [extracellular] + pmet_HMR_4665 [mitochondria] → 5-formyl-THF [mitochondria] + H+ [mitochondria] | several | - | GLDC | -
HMR_4444_REVNo2: (reversible) (No2) | 2.7778e-05 prot_P11586 [extracellular] + pmet_HMR_4444_REV [mitochondria] → 5,10-methenyl-THF [mitochondria] + NADPH [mitochondria] | several | - | MTHFD1 | -
HMR_4444_REVNo3: (reversible) (No3) | 1.7361e-05 prot_Q6UB35 [extracellular] + pmet_HMR_4444_REV [mitochondria] → 5,10-methenyl-THF [mitochondria] + NADPH [mitochondria] | several | - | MTHFD1L | -
HMR_4440No2: (No2) | pmet_HMR_4440 [mitochondria] + 2.073e-06 prot_Q8WWY3 [extracellular] → 5,10-methylene-THF [mitochondria] + NAD+ [mitochondria] | several | - | PRPF31 | -
HMR_4440No3: (No3) | 2.073e-06 prot_Q9H903 [extracellular] + pmet_HMR_4440 [mitochondria] → 5,10-methylene-THF [mitochondria] + NAD+ [mitochondria] | several | - | MTHFD2L | -
HMR_4440_REVNo2: (reversible) (No2) | 2.073e-06 prot_Q8WWY3 [extracellular] + pmet_HMR_4440_REV [mitochondria] → 5,10-methenyl-THF [mitochondria] + NADH [mitochondria] | several | - | PRPF31 | -
HMR_4440_REVNo3: (reversible) (No3) | 2.073e-06 prot_Q9H903 [extracellular] + pmet_HMR_4440_REV [mitochondria] → 5,10-methenyl-THF [mitochondria] + NADH [mitochondria] | several | - | MTHFD2L | -
HMR_3923No2: (No2) | 4.8393e-07 prot_P23434 [extracellular] + pmet_HMR_3923 [mitochondria] → 5,10-methylene-THF [mitochondria] + CO2 [mitochondria] + H+ [mitochondria] + NADH [mitochondria] + NH3 [mitochondria] | several | - | GCSH | -
HMR_3923No3: (No3) | 1.3291e-05 prot_P48728 [extracellular] + pmet_HMR_3923 [mitochondria] → 5,10-methylene-THF [mitochondria] + CO2 [mitochondria] + H+ [mitochondria] + NADH [mitochondria] + NH3 [mitochondria] | several | - | AMT | -
HMR_3923No4: (No4) | 4.5687e-05 prot_P23378 [extracellular] + pmet_HMR_3923 [mitochondria] → 5,10-methylene-THF [mitochondria] + CO2 [mitochondria] + H+ [mitochondria] + NADH [mitochondria] + NH3 [mitochondria] | several | - | GLDC | -
arm_HMR_4340: (arm) | ATP + formate + THF → pmet_HMR_4340 | mitochondria | - | MTHFD2 or MTHFD1L or MTHFD2L | -
HMR_4340No1: (No1) | pmet_HMR_4340 [mitochondria] + 2.073e-06 prot_P13995 [extracellular] → 10-formyl-THF [mitochondria] + ADP [mitochondria] + Pi [mitochondria] | several | - | MTHFD2 | -
HMR_4340No2: (No2) | pmet_HMR_4340 [mitochondria] + 4.5687e-05 prot_Q6UB35 [extracellular] → 10-formyl-THF [mitochondria] + ADP [mitochondria] + Pi [mitochondria] | several | - | MTHFD1L | -
HMR_4340No3: (No3) | pmet_HMR_4340 [mitochondria] + 2.073e-06 prot_Q9H903 [extracellular] → 10-formyl-THF [mitochondria] + ADP [mitochondria] + Pi [mitochondria] | several | - | MTHFD2L | -
HMR_8115No1: (No1) | 4 ATP [mitochondria] + 4 glutamate [mitochondria] + THF [mitochondria] + 0.00023742 prot_Q05932 [extracellular] → 4 ADP [mitochondria] + 4 H+ [mitochondria] + pentaglutamyl-folate(THF) [mitochondria] + 4 Pi [mitochondria] | several | - | FPGS | -
HMR_8116No1: (No1) | ATP [mitochondria] + glutamate [mitochondria] + pentaglutamyl-folate(THF) [mitochondria] + 0.00023742 prot_Q05932 [extracellular] → ADP [mitochondria] + H+ [mitochondria] + hexaglutamyl-folate(THF) [mitochondria] + Pi [mitochondria] | several | - | FPGS | -
HMR_8117No1: (No1) | ATP [mitochondria] + glutamate [mitochondria] + hexaglutamyl-folate(THF) [mitochondria] + 0.00023742 prot_Q05932 [extracellular] → ADP [mitochondria] + H+ [mitochondria] + heptaglutamyl-folate(THF) [mitochondria] + Pi [mitochondria] | several | - | FPGS | -
arm_HMR_4335_REV: (reversible) (arm) | NADP+ + THF → pmet_HMR_4335_REV | mitochondria | - | DHFR2 or DHFR | -
HMR_4335_REVNo1: (reversible) (No1) | 5.4466e-06 prot_Q86XF0 [extracellular] + pmet_HMR_4335_REV [mitochondria] → dihydrofolate [mitochondria] + H+ [mitochondria] + NADPH [mitochondria] | several | - | DHFR2 | -
HMR_8112No1: (No1) | 4 ATP [mitochondria] + dihydrofolate [mitochondria] + 4 glutamate [mitochondria] + 0.00023742 prot_Q05932 [extracellular] → 4 ADP [mitochondria] + 4 H+ [mitochondria] + pentaglutamyl-folate(DHF) [mitochondria] + 4 Pi [mitochondria] | several | - | FPGS | -
HMR_8113No1: (No1) | ATP [mitochondria] + glutamate [mitochondria] + pentaglutamyl-folate(DHF) [mitochondria] + 0.00023742 prot_Q05932 [extracellular] → ADP [mitochondria] + H+ [mitochondria] + hexaglutamyl-folate(DHF) [mitochondria] + Pi [mitochondria] | several | - | FPGS | -
HMR_8114No1: (No1) | ATP [mitochondria] + glutamate [mitochondria] + hexaglutamyl-folate(DHF) [mitochondria] + 0.00023742 prot_Q05932 [extracellular] → ADP [mitochondria] + H+ [mitochondria] + heptaglutamyl-folate(DHF) [mitochondria] + Pi [mitochondria] | several | - | FPGS | -
HMR_4335_REVNo2: (reversible) (No2) | 5.4466e-06 prot_P00374 [extracellular] + pmet_HMR_4335_REV [mitochondria] → dihydrofolate [mitochondria] + H+ [mitochondria] + NADPH [mitochondria] | several | - | DHFR | -
HMR_4335No2: (No2) | 5.4466e-06 prot_P00374 [extracellular] + pmet_HMR_4335 [mitochondria] → NADP+ [mitochondria] + THF [mitochondria] | several | - | DHFR | -
HMR_4656No2: (No2) | 5.4466e-06 prot_P00374 [extracellular] + pmet_HMR_4656 [mitochondria] → dihydrofolate [mitochondria] + NADP+ [mitochondria] | several | - | DHFR | -
HMR_9726No1: (No1) | 5-formyl-THF [cytosol] + glutamate [cytosol] + 0.014393 prot_O95954 [extracellular] → N-formimino-L-glutamate [cytosol] + THF [cytosol] | several | - | FTCD | -
HMR_4338No1: (No1) | ATP [cytosol] + formate [cytosol] + THF [cytosol] + 4.5687e-05 prot_P11586 [extracellular] → 10-formyl-THF [cytosol] + ADP [cytosol] + Pi [cytosol] | several | - | MTHFD1 | -
arm_HMR_4336: (arm) | 10-formyl-THF + H2O + NADP+ → pmet_HMR_4336 | cytosol | - | ALDH1L2 or ALDH1L1 | -
HMR_4336No1: (No1) | pmet_HMR_4336 [cytosol] + 0.00027778 prot_Q3SY69 [extracellular] → CO2 [cytosol] + H+ [cytosol] + NADPH [cytosol] + THF [cytosol] | several | - | ALDH1L2 | -
HMR_8108No1: (No1) | 4 ATP [cytosol] + 4 glutamate [cytosol] + THF [cytosol] + 0.00023742 prot_Q05932 [extracellular] → 4 ADP [cytosol] + 4 H+ [cytosol] + pentaglutamyl-folate(THF) [cytosol] + 4 Pi [cytosol] | several | - | FPGS | -
HMR_8109No1: (No1) | ATP [cytosol] + glutamate [cytosol] + pentaglutamyl-folate(THF) [cytosol] + 0.00023742 prot_Q05932 [extracellular] → ADP [cytosol] + H+ [cytosol] + hexaglutamyl-folate(THF) [cytosol] + Pi [cytosol] | several | - | FPGS | -
HMR_8110No1: (No1) | ATP [cytosol] + glutamate [cytosol] + hexaglutamyl-folate(THF) [cytosol] + 0.00023742 prot_Q05932 [extracellular] → ADP [cytosol] + H+ [cytosol] + heptaglutamyl-folate(THF) [cytosol] + Pi [cytosol] | several | - | FPGS | -
arm_HMR_4332_REV: (reversible) (arm) | NAD+ + THF → pmet_HMR_4332_REV | cytosol | - | DHFR2 or DHFR | -
HMR_4332_REVNo1: (reversible) (No1) | 5.4466e-06 prot_Q86XF0 [extracellular] + pmet_HMR_4332_REV [cytosol] → dihydrofolate [cytosol] + H+ [cytosol] + NADH [cytosol] | several | - | DHFR2 | -
arm_HMR_4332: (arm) | dihydrofolate + H+ + NADH → pmet_HMR_4332 | cytosol | - | DHFR2 or DHFR | -
HMR_4332No1: (No1) | pmet_HMR_4332 [cytosol] + 5.4466e-06 prot_Q86XF0 [extracellular] → NAD+ [cytosol] + THF [cytosol] | several | - | DHFR2 | -
arm_HMR_4333_REV: (reversible) (arm) | NADP+ + THF → pmet_HMR_4333_REV | cytosol | - | DHFR2 or DHFR | -
HMR_4333_REVNo1: (reversible) (No1) | 5.4466e-06 prot_Q86XF0 [extracellular] + pmet_HMR_4333_REV [cytosol] → dihydrofolate [cytosol] + H+ [cytosol] + NADPH [cytosol] | several | - | DHFR2 | -
arm_HMR_4333: (arm) | dihydrofolate + H+ + NADPH → pmet_HMR_4333 | cytosol | - | DHFR2 or DHFR | -
HMR_4333No1: (No1) | 5.4466e-06 prot_Q86XF0 [extracellular] + pmet_HMR_4333 [cytosol] → NADP+ [cytosol] + THF [cytosol] | several | - | DHFR2 | -
HMR_4333No2: (No2) | 5.4466e-06 prot_P00374 [extracellular] + pmet_HMR_4333 [cytosol] → NADP+ [cytosol] + THF [cytosol] | several | - | DHFR | -
HMR_8105No1: (No1) | 4 ATP [cytosol] + dihydrofolate [cytosol] + 4 glutamate [cytosol] + 0.00023742 prot_Q05932 [extracellular] → 4 ADP [cytosol] + 4 H+ [cytosol] + pentaglutamyl-folate(DHF) [cytosol] + 4 Pi [cytosol] | several | - | FPGS | -
HMR_8106No1: (No1) | ATP [cytosol] + glutamate [cytosol] + pentaglutamyl-folate(DHF) [cytosol] + 0.00023742 prot_Q05932 [extracellular] → ADP [cytosol] + H+ [cytosol] + hexaglutamyl-folate(DHF) [cytosol] + Pi [cytosol] | several | - | FPGS | -
HMR_8107No1: (No1) | ATP [cytosol] + glutamate [cytosol] + hexaglutamyl-folate(DHF) [cytosol] + 0.00023742 prot_Q05932 [extracellular] → ADP [cytosol] + H+ [cytosol] + heptaglutamyl-folate(DHF) [cytosol] + Pi [cytosol] | several | - | FPGS | -
arm_HMR_4654_REV: (reversible) (arm) | dihydrofolate + NAD+ → pmet_HMR_4654_REV | cytosol | - | DHFR2 or DHFR | -
HMR_4654_REVNo1: (reversible) (No1) | 5.4466e-06 prot_Q86XF0 [extracellular] + pmet_HMR_4654_REV [cytosol] → folate [cytosol] + NADH [cytosol] | several | - | DHFR2 | -
arm_HMR_4654: (arm) | folate + NADH → pmet_HMR_4654 | cytosol | - | DHFR2 or DHFR | -
HMR_4654No1: (No1) | 0.0002572 prot_Q86XF0 [extracellular] + pmet_HMR_4654 [cytosol] → dihydrofolate [cytosol] + NAD+ [cytosol] | several | - | DHFR2 | -
arm_HMR_4655_REV: (reversible) (arm) | dihydrofolate + NADP+ → pmet_HMR_4655_REV | cytosol | - | DHFR2 or DHFR | -
HMR_4655_REVNo1: (reversible) (No1) | 5.4466e-06 prot_Q86XF0 [extracellular] + pmet_HMR_4655_REV [cytosol] → folate [cytosol] + NADPH [cytosol] | several | - | DHFR2 | -
arm_HMR_4655: (arm) | folate + NADPH → pmet_HMR_4655 | cytosol | - | DHFR2 or DHFR | -
HMR_4655No1: (No1) | 5.4466e-06 prot_Q86XF0 [extracellular] + pmet_HMR_4655 [cytosol] → dihydrofolate [cytosol] + NADP+ [cytosol] | several | - | DHFR2 | -
HMR_4655No2: (No2) | 5.4466e-06 prot_P00374 [extracellular] + pmet_HMR_4655 [cytosol] → dihydrofolate [cytosol] + NADP+ [cytosol] | several | - | DHFR | -
HMR_4655_REVNo2: (reversible) (No2) | 5.4466e-06 prot_P00374 [extracellular] + pmet_HMR_4655_REV [cytosol] → folate [cytosol] + NADPH [cytosol] | several | - | DHFR | -
HMR_4654No2: (No2) | 0.0002572 prot_P00374 [extracellular] + pmet_HMR_4654 [cytosol] → dihydrofolate [cytosol] + NAD+ [cytosol] | several | - | DHFR | -
HMR_4654_REVNo2: (reversible) (No2) | 5.4466e-06 prot_P00374 [extracellular] + pmet_HMR_4654_REV [cytosol] → folate [cytosol] + NADH [cytosol] | several | - | DHFR | -
HMR_4333_REVNo2: (reversible) (No2) | 5.4466e-06 prot_P00374 [extracellular] + pmet_HMR_4333_REV [cytosol] → dihydrofolate [cytosol] + H+ [cytosol] + NADPH [cytosol] | several | - | DHFR | -
HMR_4332No2: (No2) | pmet_HMR_4332 [cytosol] + 5.4466e-06 prot_P00374 [extracellular] → NAD+ [cytosol] + THF [cytosol] | several | - | DHFR | -
HMR_4332_REVNo2: (reversible) (No2) | 5.4466e-06 prot_P00374 [extracellular] + pmet_HMR_4332_REV [cytosol] → dihydrofolate [cytosol] + H+ [cytosol] + NADH [cytosol] | several | - | DHFR | -
HMR_4336No2: (No2) | pmet_HMR_4336 [cytosol] + 0.00027778 prot_O75891 [extracellular] → CO2 [cytosol] + H+ [cytosol] + NADPH [cytosol] + THF [cytosol] | several | - | ALDH1L1 | -
HMR_4503No1: (No1) | 10-formyl-THF [cytosol] + H+ [cytosol] + 2.073e-06 prot_P11586 [extracellular] → 5,10-methenyl-THF [cytosol] + H2O [cytosol] | several | - | MTHFD1 | -
HMR_3929No1: (No1) | 5,10-methenyl-THF [cytosol] + NH3 [cytosol] + 0.014393 prot_O95954 [extracellular] → 5-formiminotetrahydrofolate [cytosol] + H+ [cytosol] | several | - | FTCD | -
HMR_3929_REVNo1: (reversible) (No1) | 5-formiminotetrahydrofolate [cytosol] + H+ [cytosol] + 0.014393 prot_O95954 [extracellular] → 5,10-methenyl-THF [cytosol] + NH3 [cytosol] | several | - | FTCD | -
HMR_4442No1: (No1) | 5,10-methenyl-THF [cytosol] + NADPH [cytosol] + 2.073e-06 prot_P11586 [extracellular] → 5,10-methylene-THF [cytosol] + NADP+ [cytosol] | several | - | MTHFD1 | -
HMR_4446No1: (No1) | 5,10-methylene-THF [cytosol] + 2 H+ [cytosol] + NADPH [cytosol] + 1.7361e-06 prot_P42898 [extracellular] → 5-methyl-THF [cytosol] + NADP+ [cytosol] | several | - | MTHFR | -
HMR_4448No1: (No1) | 5,10-methylene-THF [cytosol] + 2 H+ [cytosol] + NADH [cytosol] + 1.7361e-06 prot_P42898 [extracellular] → 5-methyl-THF [cytosol] + NAD+ [cytosol] | several | - | MTHFR | -
HMR_4442_REVNo1: (reversible) (No1) | 5,10-methylene-THF [cytosol] + NADP+ [cytosol] + 2.7778e-05 prot_P11586 [extracellular] → 5,10-methenyl-THF [cytosol] + NADPH [cytosol] | several | - | MTHFD1 | -
HMR_8144No1: (No1) | 5,10-methenyl-THF [cytosol] + NADH [cytosol] + 2.073e-06 prot_P11586 [extracellular] → 5,10-methylene-THF [cytosol] + NAD+ [cytosol] | several | - | MTHFD1 | -
HMR_8144_REVNo1: (reversible) (No1) | 5,10-methylene-THF [cytosol] + NAD+ [cytosol] + 2.0425e-06 prot_P11586 [extracellular] → 5,10-methenyl-THF [cytosol] + NADH [cytosol] | several | - | MTHFD1 | -
HMR_4503_REVNo1: (reversible) (No1) | 5,10-methenyl-THF [cytosol] + H2O [cytosol] + 2.073e-06 prot_P11586 [extracellular] → 10-formyl-THF [cytosol] + H+ [cytosol] | several | - | MTHFD1 | -
HMR_7908No1: (No1) | 10-formyl-THF [cytosol] + 4 ATP [cytosol] + 4 glutamate [cytosol] + 0.00023742 prot_Q05932 [extracellular] → 10-formyl-THF-glu(5) [cytosol] + 4 ADP [cytosol] + 4 H+ [cytosol] + 4 Pi [cytosol] | several | - | FPGS | -
HMR_7910No1: (No1) | 10-formyl-THF-glu(5) [cytosol] + ATP [cytosol] + glutamate [cytosol] + 0.00023742 prot_Q05932 [extracellular] → 10-formyl-THF-glu(6) [cytosol] + ADP [cytosol] + H+ [cytosol] + Pi [cytosol] | several | - | FPGS | -
HMR_7912No1: (No1) | 10-formyl-THF-glu(6) [cytosol] + ATP [cytosol] + glutamate [cytosol] + 0.00023742 prot_Q05932 [extracellular] → 10-formyl-THF-glu(7) [cytosol] + ADP [cytosol] + H+ [cytosol] + Pi [cytosol] | several | - | FPGS | -
HMR_7145No1: (No1) | GTP [cytosol] + H2O [cytosol] + 0.39683 prot_Q9NZB8 [extracellular] → cPMP [cytosol] + PPi [cytosol] | several | - | MOCS1 | -
HMR_7146No1: (No1) | cPMP [cytosol] + 2 PAPS [cytosol] + 1.213e-06 prot_O96007 [extracellular] → molybdopterin [cytosol] + 2 PAP [cytosol] | several | - | MOCS2 | -
HMR_7147No1: (No1) | ATP [cytosol] + H+ [cytosol] + molybdopterin [cytosol] + 0.23148 prot_Q9NQX3 [extracellular] → adenylated molybdopterin [cytosol] + PPi [cytosol] | several | - | GPHN | -
HMR_7922No1: (No1) | 10-formyl-THF-glu(7) + H2O + 5.763e-06 prot_Q92820 → 10-formyl-THF-glu(6) + glutamate | extracellular | - | GGH | -
HMR_7921No1: (No1) | 10-formyl-THF-glu(6) + H2O + 5.763e-06 prot_Q92820 → 10-formyl-THF-glu(5) + glutamate | extracellular | - | GGH | -
HMR_7920No1: (No1) | 10-formyl-THF-glu(5) + 4 H2O + 5.763e-06 prot_Q92820 → 10-formyl-THF + 4 glutamate | extracellular | - | GGH | -
HMR_7925No1: (No1) | 10-formyl-THF-glu(7) [lysosome] + H2O [lysosome] + 5.763e-06 prot_Q92820 [extracellular] → 10-formyl-THF-glu(6) [lysosome] + glutamate [lysosome] | several | - | GGH | -
HMR_7919No1: (No1) | 10-formyl-THF-glu(6) [lysosome] + H2O [lysosome] + 5.763e-06 prot_Q92820 [extracellular] → 10-formyl-THF-glu(5) [lysosome] + glutamate [lysosome] | several | - | GGH | -
HMR_7916No1: (No1) | 10-formyl-THF-glu(5) [lysosome] + 4 H2O [lysosome] + 5.763e-06 prot_Q92820 [extracellular] → 10-formyl-THF [lysosome] + 4 glutamate [lysosome] | several | - | GGH | -
HMR_8139No1: (No1) | H2O + heptaglutamyl-folate(DHF) + 5.763e-06 prot_Q92820 → glutamate + hexaglutamyl-folate(DHF) | extracellular | - | GGH | -
HMR_8135No1: (No1) | H2O + hexaglutamyl-folate(DHF) + 5.763e-06 prot_Q92820 → glutamate + pentaglutamyl-folate(DHF) | extracellular | - | GGH | -
HMR_8129No1: (No1) | 4 H2O + pentaglutamyl-folate(DHF) + 5.763e-06 prot_Q92820 → dihydrofolate + 4 glutamate | extracellular | - | GGH | -
HMR_8140No1: (No1) | H2O [lysosome] + heptaglutamyl-folate(DHF) [lysosome] + 5.763e-06 prot_Q92820 [extracellular] → glutamate [lysosome] + hexaglutamyl-folate(DHF) [lysosome] | several | - | GGH | -
HMR_8136No1: (No1) | H2O [lysosome] + hexaglutamyl-folate(DHF) [lysosome] + 5.763e-06 prot_Q92820 [extracellular] → glutamate [lysosome] + pentaglutamyl-folate(DHF) [lysosome] | several | - | GGH | -
HMR_8130No1: (No1) | 4 H2O [lysosome] + pentaglutamyl-folate(DHF) [lysosome] + 5.763e-06 prot_Q92820 [extracellular] → dihydrofolate [lysosome] + 4 glutamate [lysosome] | several | - | GGH | -
HMR_8141No1: (No1) | H2O + heptaglutamyl-folate(THF) + 5.763e-06 prot_Q92820 → glutamate + hexaglutamyl-folate(THF) | extracellular | - | GGH | -
HMR_8137No1: (No1) | H2O + hexaglutamyl-folate(THF) + 5.763e-06 prot_Q92820 → glutamate + pentaglutamyl-folate(THF) | extracellular | - | GGH | -
HMR_8132No1: (No1) | 4 H2O + pentaglutamyl-folate(THF) + 5.763e-06 prot_Q92820 → 4 glutamate + THF | extracellular | - | GGH | -
HMR_8142No1: (No1) | H2O [lysosome] + heptaglutamyl-folate(THF) [lysosome] + 5.763e-06 prot_Q92820 [extracellular] → glutamate [lysosome] + hexaglutamyl-folate(THF) [lysosome] | several | - | GGH | -
HMR_8138No1: (No1) | H2O [lysosome] + hexaglutamyl-folate(THF) [lysosome] + 5.763e-06 prot_Q92820 [extracellular] → glutamate [lysosome] + pentaglutamyl-folate(THF) [lysosome] | several | - | GGH | -
HMR_8133No1: (No1) | 4 H2O [lysosome] + pentaglutamyl-folate(THF) [lysosome] + 5.763e-06 prot_Q92820 [extracellular] → 4 glutamate [lysosome] + THF [lysosome] | several | - | GGH | -
HMR_8143No1: (No1) | 5-formyl-THF [cytosol] + ATP [cytosol] + 0.00027778 prot_P49914 [extracellular] → 5,10-methenyl-THF [cytosol] + ADP [cytosol] + Pi [cytosol] | several | - | MTHFS | -
arm_HMR_8758: (arm) | formate + NAD+ → pmet_HMR_8758 | cytosol | - | ALDH1L2 or ALDH1L1 | -
HMR_8758No1: (No1) | 0.00027778 prot_Q3SY69 [extracellular] + pmet_HMR_8758 [cytosol] → CO2 [cytosol] + NADH [cytosol] | several | - | ALDH1L2 | -
HMR_8758No2: (No2) | 0.00027778 prot_O75891 [extracellular] + pmet_HMR_8758 [cytosol] → CO2 [cytosol] + NADH [cytosol] | several | - | ALDH1L1 | -
HMR_3925No1: (No1) | dihydrobiopterin [cytosol] + H+ [cytosol] + NADH [cytosol] + 9.9206e-07 prot_P09417 [extracellular] → NAD+ [cytosol] + tetrahydrobiopterin [cytosol] | several | - | QDPR | -
HMR_3925_REVNo1: (reversible) (No1) | NAD+ [cytosol] + tetrahydrobiopterin [cytosol] + 1.3889e-06 prot_P09417 [extracellular] → dihydrobiopterin [cytosol] + H+ [cytosol] + NADH [cytosol] | several | - | QDPR | -